Amino sugar and nucleotide sugar metabolism in Homo sapiens
Subsystem of blankName (saracardoso/Metabolic_Models), a genome-scale metabolic model of Homo sapiens. It holds 32 reactions and 31 genes.

- 2 chitin-component + H2O => chitobiose in the extracellular. MAR03986, encoded by CHIT1 or CHIA. PMID 17267599. Closed in the default model.
- chitobiose + H2O => 2 N-acetylglucosamine in the lysosome. MAR03988 (EC 3.2.1.52), encoded by HEXB or HEXD or HEXA. PMID 10481922, 2423070, 6219664, 758959.
- H+ + UDP-glucuronate => CO2 + UDP-xylose in the endoplasmic reticulum. MAR04124 (EC 4.1.1.35), encoded by UXS1. PMID 11877387.
- ATP + glucosamine => ADP + glucosamine-6-phosphate + H+ in the cytosol. MAR04494 (EC 2.7.1.1), encoded by GCK or HKDC1 or HK1 or HK2 or HK3. PMID 16906315, 7061426, 7150652, 8717435.
- glucosamine-6-phosphate + H2O => fructose-6-phosphate + H+ + NH3 in the cytosol. MAR04299 (EC 3.5.99.6), encoded by GNPDA1 or GNPDA2. PMID 10481053, 12965206, 14484386, 7577655. Closed in the default model.
- fructose-6-phosphate + glutamine => glucosamine-6-phosphate + glutamate in the cytosol. MAR04300 (EC 2.6.1.16), encoded by GFPT2 or GFPT1. PMID 10806197, 1247594. Closed in the default model.
- acetyl-CoA + glucosamine-6-phosphate => CoA + H+ + N-acetylglucosamine-6-phosphate in the cytosol. MAR04628 (EC 2.3.1.4), encoded by GNPNAT1. PMID 10777580, 13428743, 2390284.
- H2O + N-acetylglucosamine-6-phosphate => acetate + glucosamine-6-phosphate in the cytosol. MAR04629 (EC 3.5.1.25), encoded by AMDHD2 or CEMP1. Closed in the default model.
- N-acetylglucosamine-6-phosphate => N-acetylglucosamine-1-phosphate in the cytosol. MAR04631 (EC 5.4.2.3), encoded by PGM3. PMID 11004509, 1149741.
- H+ + N-acetylglucosamine-1-phosphate + UTP => PPi + UDP-N-acetylglucosamine in the cytosol. MAR04158 (EC 2.7.7.23), encoded by UAP1 or UAP1L1. PMID 6303311.
- H2O + UDP-N-acetylglucosamine => H+ + N-acetyl-D-mannosamine + UDP in the cytosol. MAR04526 (EC 5.1.3.14), encoded by GNE. PMID 10431835, 15748884, 3740419, 4337336, 5063602, 5417402, 9305887, 9305888. Closed in the default model.
- N-acetyl-D-mannosamine <=> N-acetylglucosamine in the cytosol. MAR04527 (EC 5.1.3.8), encoded by RENBP. PMID 10502668, 11098137, 3977862, 3995085, 6303311, 9990133.
- ATP + N-acetylglucosamine => ADP + H+ + N-acetylglucosamine-6-phosphate in the cytosol. MAR04524 (EC 2.7.1.59), encoded by NAGK. PMID 10824116, 9523722.
- ATP + N-acetyl-D-mannosamine => ADP + H+ + N-acetylmannosamine-6-phosphate in the cytosol. MAR04528 (EC 2.7.1.60), encoded by GNE. PMID 10431835, 6303311.
- H2O + N-acetylmannosamine-6-phosphate + PEP => N-acetylneuraminate-9-phosphate + Pi in the cytosol. MAR04529 (EC 2.5.1.56, 2.5.1.57), encoded by NANS. PMID 10749855, 11886839, 3977862, 6093772.
- H2O + N-acetylneuraminate-9-phosphate => N-acetylneuraminate + Pi in the cytosol. MAR04530 (EC 3.1.3.29), encoded by NANP. PMID 16237198, 6093772, 6651781.
- H+ + N-acetylneuraminate + NADH + O2 => H2O + NAD+ + neungc in the cytosol. MAR04531 (EC 1.14.18.2), no gene assigned. PMID 11522391, 12192086. Closed in the default model.
- N-acetyl-D-mannosamine + pyruvate <=> N-acetylneuraminate in the cytosol. MAR08373, encoded by NPL.
- CTP + N-acetylneuraminate => CMP-N-acetylneuraminate + PPi in the cytosol. MAR08377 (EC 2.7.7.43), encoded by CMAS.
- H2O + UDP-N-acetylglucosamine => H+ + N-acetyl-D-mannosamine + UDP in the endoplasmic reticulum. MAR04525 (EC 5.1.3.14), encoded by GNE. PMID 10431835, 15748884, 3740419, 4337336, 5063602, 5417402, 9305887, 9305888. Closed in the default model.
- CMP-neuNGc + PPi => CTP + neungc in the cytosol. MAR04532 (EC 2.7.7.43), encoded by CMAS. PMID 1577759, 422125, 4288894, 4803836, 9689047. Closed in the default model.
- CMP-neuNGc + H2O + NAD+ => CMP-N-acetylneuraminate + H+ + NADH + O2 in the cytosol. MAR04533 (EC 1.14.18.2), no gene assigned. PMID 11211935, 2249689, 8112313. Closed in the default model.
- CMP-neuNGc + H2O + NADP+ => CMP-N-acetylneuraminate + H+ + NADPH + O2 in the cytosol. MAR04534 (EC 1.14.18.2), no gene assigned. PMID 10052592, 1964451, 2249689. Closed in the default model.
- CMP-N-acetylneuraminate + PPi => CTP + N-acetylneuraminate in the nucleus. MAR04536 (EC 2.7.7.43), encoded by CMAS. PMID 6084482, 9689047. Closed in the default model.
- ATP + N-acetylgalactosamine => ADP + H+ + N-acetylgalactosamine-1-phosphate in the cytosol. MAR08366, no gene assigned.
- H+ + N-acetylgalactosamine-1-phosphate + UTP => PPi + UDP-N-acetyl-D-galactosamine in the cytosol. MAR08368, no gene assigned.
- UDP-N-acetyl-D-galactosamine => UDP-N-acetylglucosamine in the cytosol. MAR04159 (EC 5.1.3.7), encoded by GALE. PMID 11841944, 2820646, 656081. Closed in the default model.
- ITP + N-acetylgalactosamine => H+ + IDP + N-acetylgalactosamine-1-phosphate in the cytosol. MAR08367, no gene assigned. Closed in the default model.
- H2O + mannose-6-phosphate + PEP => 3-deoxy-D-glycero-D-galacto-2-nonulosonic acid-9-phosphate + Pi in the cytosol. MAR08371, encoded by NANS.
- 3-deoxy-D-glycero-D-galacto-2-nonulosonic acid-9-phosphate + H2O => 3-deoxy-D-glycero-D-galacto-2-nonulosonic acid + Pi in the cytosol. MAR08372, no gene assigned.
- chitin-component + H2O => N-acetylglucosamine in the cytosol. MAR08375 (EC 3.2.1.14), encoded by MANSC1 or CHI3L1 or CHIT1 or CHIA. Closed in the default model.
- chitin-component + H2O => N-acetylglucosamine in the extracellular. MAR08376 (EC 3.2.1.14), encoded by CHIA. Closed in the default model.

Genes: CHIT1, CHIA, HEXB, HEXD, HEXA, UXS1, UAP1, UAP1L1, GALE, GNPDA1, GNPDA2, GFPT2, GFPT1, GCK, HKDC1, HK1, HK2, HK3, NAGK, GNE, RENBP, NANS, NANP, CMAS, GNPNAT1, AMDHD2, CEMP1, PGM3, NPL, MANSC1, CHI3L1